A KEGG organism pathway
Organism: Paenibacillus urinalis (Prokaryotes > Bacteria > Bacilli > Paenibacillus) (part 2 of 3)
The steps and any description are KEGG's general ones. This genome's genes are matched to them by orthology.

Reaction sequence 16:
Step 5: Indoleglycerol phosphate <=> L-Tryptophan. L-Serine + Indoleglycerol phosphate <=> L-Tryptophan + D-Glyceraldehyde 3-phosphate + H2O (R02722, EC 4.2.1.20). Catalysed by tryptophan synthase alpha chain: trpA (PUW25_16835); tryptophan synthase beta chain: trpB (PUW25_16840).

Reaction sequence 17 (genes listed for only part of it):
Step 1: Ammonia <=> L-Glutamine. ATP + L-Glutamate + Ammonia <=> ADP + Orthophosphate + L-Glutamine (R00253, EC 6.3.1.2). Catalysed by glutamine synthetase: glnA (PUW25_07790), glnA (PUW25_16335).
Step 2: L-Glutamine <=> Carbamoyl phosphate. 2 ATP + L-Glutamine + HCO3- + H2O <=> 2 ADP + Orthophosphate + L-Glutamate + Carbamoyl phosphate (R00575, EC 6.3.5.5). Catalysed by carbamoyl-phosphate synthase large subunit: carB (PUW25_18350); carbamoyl-phosphate synthase small subunit: carA (PUW25_18355).
Step 3: Carbamoyl phosphate <=> L-Citrulline. Carbamoyl phosphate + L-Ornithine <=> Orthophosphate + L-Citrulline (R01398, EC 2.1.3.3). Catalysed by ornithine carbamoyltransferase: argF (PUW25_22580).
Step 4: L-Citrulline <=> N-(L-Arginino)succinate. ATP + L-Citrulline + L-Aspartate <=> AMP + Diphosphate + N-(L-Arginino)succinate (R01954, EC 6.3.4.5). Catalysed by argininosuccinate synthase: PUW25_22575.
Step 5: N-(L-Arginino)succinate <=> L-Arginine. N-(L-Arginino)succinate <=> Fumarate + L-Arginine (R01086, EC 4.3.2.1). Catalysed by argininosuccinate lyase: argH (PUW25_22570).
Step 6: L-Arginine <=> CO2 + Ammonia. Reaction R13308. No gene is listed for this step.

Reaction sequence 18 (genes listed for only part of it):
Step 1: Acetyl-CoA + Oxaloacetate <=> Citrate. Citrate + CoA <=> Acetyl-CoA + H2O + Oxaloacetate (R00351, EC 2.3.3.5). Catalysed by 2-methylcitrate synthase: citZ (PUW25_08125).
Step 2: Citrate <=> cis-Aconitate. Citrate <=> cis-Aconitate + H2O (R01325, EC 4.2.1.3). Catalysed by aconitate hydratase A / 2-methylisocitrate dehydratase: acnA (PUW25_03020).
Step 3: cis-Aconitate <=> Isocitrate. Isocitrate <=> cis-Aconitate + H2O (R01900, EC 4.2.1.3). Catalysed by aconitate hydratase A / 2-methylisocitrate dehydratase: acnA.
Step 4: Isocitrate <=> Glyoxylate. Reaction R00479. No gene is listed for this step.
Step 5: Acetyl-CoA + Glyoxylate => (S)-Malate. Reaction R00472 or R00473 then R10612. No gene is listed for this step.
Step 6: (S)-Malate <=> Oxaloacetate. (S)-Malate + NAD+ <=> Oxaloacetate + NADH + H+ (R00342, EC 1.1.1.37). Catalysed by malate dehydrogenase: mdh (PUW25_08135).

Reaction sequence 19:
Step 1: Chorismate <=> Prephenate (R01715, EC 5.4.99.5). Catalysed by chorismate mutase: aroH (PUW25_16865); chorismate mutase: PUW25_20085.
Step 2: Prephenate <=> Phenylpyruvate. Prephenate <=> Phenylpyruvate + H2O + CO2 (R01373, EC 4.2.1.51). Catalysed by prephenate dehydratase: pheA (PUW25_20070).
Step 3: Phenylpyruvate <=> L-Phenylalanine. L-Phenylalanine + 2-Oxoglutarate <=> Phenylpyruvate + L-Glutamate (R00694, EC 2.6.1.9). Catalysed by histidinol-phosphate aminotransferase: hisC.

Reaction sequence 20 (genes listed for only part of it):
Step 1: D-Glucose 1-phosphate <=> ADP-glucose. ATP + D-Glucose 1-phosphate <=> Diphosphate + ADP-glucose (R00948, EC 2.7.7.27). Catalysed by glucose-1-phosphate adenylyltransferase: PUW25_10690, glgD (PUW25_10695), PUW25_16005.
Step 2: ADP-glucose <=> Amylose. ADP-glucose + Amylose <=> ADP + Amylose (R02421, EC 2.4.1.21). Catalysed by starch synthase: glgA (PUW25_15995).
Step 3: Amylose <=> Starch (R02110, EC 2.4.1.18). Catalysed by 1,4-alpha-glucan branching enzyme: glgB (PUW25_16000).
Step 4: Starch <=> Maltodextrin. Reaction R11261. No gene is listed for this step.
Step 5: Maltodextrin <=> 1-alpha-D-[(1->4)-alpha-D-Glucosyl](n-1)-alpha-D-glucopyranoside. Reaction R01824. No gene is listed for this step.
Step 6: 1-alpha-D-[(1->4)-alpha-D-Glucosyl](n-1)-alpha-D-glucopyranoside <=> alpha,alpha-Trehalose. Reaction R11256. No gene is listed for this step.

Further reactions:
- 3-Oxo-OPC8-CoA <=> OPC6-CoA. OPC6-CoA + Acetyl-CoA <=> CoA + 3-Oxo-OPC8-CoA (R07891, EC 2.3.1.16). Catalysed by acetyl-CoA acyltransferase: PUW25_11135.
- 3-Oxo-OPC6-CoA <=> OPC4-CoA. OPC4-CoA + Acetyl-CoA <=> CoA + 3-Oxo-OPC6-CoA (R07895, EC 2.3.1.16). Catalysed by acetyl-CoA acyltransferase: PUW25_11135.
- 3-Oxo-OPC4-CoA <=> (+)-7-Isojasmonic acid CoA. (+)-7-Isojasmonic acid CoA + Acetyl-CoA <=> CoA + 3-Oxo-OPC4-CoA (R07899, EC 2.3.1.16). Catalysed by acetyl-CoA acyltransferase: PUW25_11135.
- Acetyl-CoA <=> Acetoacetyl-CoA. 2 Acetyl-CoA <=> CoA + Acetoacetyl-CoA (R00238, EC 2.3.1.16). Catalysed by acetyl-CoA acyltransferase: PUW25_11135.
- trans-Anhydromevalonate 5-phosphate <=> Isopentenyl phosphate. trans-Anhydromevalonate 5-phosphate <=> Isopentenyl phosphate + CO2 (R12895, EC 4.1.1.126). Catalysed by flavin prenyltransferase: PUW25_16905.
- Chorismate <=> Isochorismate (R01717, EC 5.4.4.2). Catalysed by isochorismate synthase: dhbC (PUW25_10830).
- 2-Phosphoglycolate <=> Glycolate. 2-Phosphoglycolate + H2O <=> Glycolate + Orthophosphate (R01334, EC 3.1.3.18). Catalysed by phosphoglycolate phosphatase: PUW25_14700, PUW25_19710.
- Hydrogen peroxide <=> Oxygen. 2 Hydrogen peroxide <=> Oxygen + 2 H2O (R00009, EC 1.11.1.6). Catalysed by catalase: PUW25_11225, PUW25_11835, PUW25_23235, PUW25_24395.
- Glyoxylate + L-Glutamate <=> 2-Oxoglutarate + Glycine. Glycine + 2-Oxoglutarate <=> Glyoxylate + L-Glutamate (R00372, EC 2.6.1.-). Catalysed by 2-aminoadipate transaminase: PUW25_12420.
- Glycine <=> L-Serine. 5,10-Methylenetetrahydrofolate + Glycine + H2O <=> Tetrahydrofolate + L-Serine (R00945, EC 2.1.2.1). Catalysed by glycine hydroxymethyltransferase: PUW25_03015, PUW25_22910.
- Glycine <=> Ammonia. Glycine + Tetrahydrofolate + NAD+ <=> 5,10-Methylenetetrahydrofolate + Ammonia + CO2 + NADH + H+ (R01221, EC 1.4.1.27). Catalysed by glycine cleavage system P protein (glycine dehydrogenase) subunit 1: gcvPA (PUW25_19615); glycine cleavage system P protein (glycine dehydrogenase) subunit 2: gcvPB (PUW25_19620); dihydrolipoyl dehydrogenase: lpdA (PUW25_16070), lpdA (PUW25_17285); glycine cleavage system T protein (aminomethyltransferase): gcvT (PUW25_19610); glycine cleavage system H protein: gcvH (PUW25_19605).
- 1,4-Dihydroxy-2-naphthoate + all-trans-Polyprenyl diphosphate <=> Demethylmenaquinol. all-trans-Polyprenyl diphosphate + 1,4-Dihydroxy-2-naphthoate <=> Demethylmenaquinol + Diphosphate + CO2 (R10757, EC 2.5.1.74). Catalysed by 1,4-dihydroxy-2-naphthoate polyprenyltransferase: PUW25_24155.
- Demethylmenaquinol <=> Menaquinol. Demethylmenaquinol + S-Adenosyl-L-methionine <=> Menaquinol + S-Adenosyl-L-homocysteine (R09736, EC 2.1.1.163). Catalysed by demethylmenaquinone methyltransferase / 2-methoxy-6-polyprenyl-1,4-benzoquinol methylase: PUW25_16915.
- 4-Hydroxybenzoate + all-trans-Polyprenyl diphosphate <=> 4-Hydroxy-3-polyprenylbenzoate. all-trans-Polyprenyl diphosphate + 4-Hydroxybenzoate <=> 4-Hydroxy-3-polyprenylbenzoate + Diphosphate (R05000, EC 2.5.1.39). Catalysed by 4-hydroxybenzoate polyprenyltransferase: ubiA (PUW25_16910).
- 4-Hydroxy-3-polyprenylbenzoate <=> 2-Polyprenylphenol. 2-Polyprenylphenol + CO2 <=> 4-Hydroxy-3-polyprenylbenzoate (R04985, EC 4.1.1.98). Catalysed by 4-hydroxy-3-polyprenylbenzoate decarboxylase: PUW25_15175; flavin prenyltransferase: PUW25_16905.
- 2-Methoxy-6-all-trans-polyprenyl-1,4-benzoquinol <=> 5-Methoxy-2-methyl-3-(all-trans-polyprenyl)benzene-1,4-diol. S-Adenosyl-L-methionine + 2-Methoxy-6-all-trans-polyprenyl-1,4-benzoquinol <=> S-Adenosyl-L-homocysteine + 5-Methoxy-2-methyl-3-(all-trans-polyprenyl)benzene-1,4-diol (R09737, EC 2.1.1.201). Catalysed by demethylmenaquinone methyltransferase / 2-methoxy-6-polyprenyl-1,4-benzoquinol methylase: PUW25_16915.
- D-Fructose 6-phosphate <=> D-Mannose 6-phosphate. D-Mannose 6-phosphate <=> D-Fructose 6-phosphate (R00772, EC 5.3.1.8). Catalysed by mannose-6-phosphate isomerase: PUW25_07395.
- Anthraniloyl-CoA <=> 2-Methylquinolin-4-ol. Anthraniloyl-CoA + 2 Malonyl-CoA <=> 2-Methylquinolin-4-ol + 3 CO2 + 3 CoA (R12049, EC 2.3.1.-). Catalysed by acyl carrier protein: PUW25_02130, acpP (PUW25_09335).
- Indoleglycerol phosphate <=> Indole. Indoleglycerol phosphate <=> Indole + D-Glyceraldehyde 3-phosphate (R02340, EC 4.2.1.20). Catalysed by tryptophan synthase alpha chain: trpA; tryptophan synthase beta chain: trpB.
- L-Methionine <=> S-Adenosyl-L-methionine. Orthophosphate + Diphosphate + S-Adenosyl-L-methionine <=> ATP + L-Methionine + H2O (R00177, EC 2.5.1.6). Catalysed by S-adenosylmethionine synthetase: metK (PUW25_22740).
- Fe-coproporphyrin III <=> Heme. Fe-coproporphyrin III + 2 Hydrogen peroxide <=> Heme + 2 CO2 + 4 H2O (R11522, EC 1.3.98.5). Catalysed by hydrogen peroxide-dependent heme synthase: PUW25_20795.
- L-Arogenate <=> L-Phenylalanine. L-Arogenate <=> L-Phenylalanine + H2O + CO2 (R00691, EC 4.2.1.51). Catalysed by prephenate dehydratase: pheA.
- 4,4'-Diaponeurosporenic acid <=> Glucosyl-4,4'-diaponeurosporenoate (R07655, EC 2.4.1.-). Catalysed by 4,4'-diaponeurosporenoate glycosyltransferase: PUW25_14425.
- Glucosyl-4,4'-diaponeurosporenoate <=> Staphyloxanthin (R07656, EC 2.3.1.-). Catalysed by glycosyl-4,4'-diaponeurosporenoate acyltransferase: PUW25_14420.
- trans,trans-Farnesyl diphosphate <=> di-trans,poly-cis-Undecaprenyl diphosphate. trans,trans-Farnesyl diphosphate + 8 Isopentenyl diphosphate <=> di-trans,poly-cis-Undecaprenyl diphosphate + 8 Diphosphate (R06447, EC 2.5.1.31). Catalysed by undecaprenyl diphosphate synthase: PUW25_09725.
- trans,trans-Farnesyl diphosphate <=> all-trans-Heptaprenyl diphosphate. trans,trans-Farnesyl diphosphate + 4 Isopentenyl diphosphate <=> all-trans-Heptaprenyl diphosphate + 4 Diphosphate (R09247, EC 2.5.1.30). Catalysed by heptaprenyl diphosphate synthase component 2: PUW25_16895.
- Acyl-carrier protein + Malonyl-CoA <=> Malonyl-[acyl-carrier protein]. Malonyl-CoA + Acyl-carrier protein <=> CoA + Malonyl-[acyl-carrier protein] (R01626, EC 2.3.1.39). Catalysed by [acyl-carrier-protein] S-malonyltransferase: fabD (PUW25_09325).
- Acetyl-CoA <=> Malonyl-CoA. ATP + Acetyl-CoA + HCO3- <=> ADP + Orthophosphate + Malonyl-CoA (R00742, EC 6.4.1.2). Catalysed by acetyl-CoA carboxylase, biotin carboxylase subunit: accC (PUW25_17390); acetyl-CoA carboxylase carboxyl transferase subunit alpha: PUW25_08105; acetyl-CoA carboxylase carboxyl transferase subunit beta: accD (PUW25_08100); acetyl-CoA carboxylase biotin carboxyl carrier protein: accB (PUW25_17395).
- Acetaldehyde <=> Acetate. Acetaldehyde + NAD+ + H2O <=> Acetate + NADH + H+ (R00710, EC 1.2.1.3). Catalysed by aldehyde dehydrogenase (NAD+): PUW25_23170.
- Acetate <=> Acetyl-CoA. ATP + Acetate + CoA <=> AMP + Diphosphate + Acetyl-CoA (R00235, EC 6.2.1.1). Catalysed by acetyl-CoA synthetase: PUW25_04770, acsA (PUW25_18115).
- Propanoyl-CoA + Acetyl-CoA <=> 2-Methylacetoacetyl-CoA. Propanoyl-CoA + Acetyl-CoA <=> CoA + 2-Methylacetoacetyl-CoA (R00927, EC 2.3.1.16). Catalysed by acetyl-CoA acyltransferase: PUW25_11135.
- cis-beta-D-Glucosyl-2-hydroxycinnamate <=> cis-2-Hydroxycinnamate. cis-beta-D-Glucosyl-2-hydroxycinnamate + H2O <=> cis-2-Hydroxycinnamate + D-Glucose (R04998, EC 3.2.1.21). Catalysed by beta-glucosidase: PUW25_01090, PUW25_04625, PUW25_24995; beta-glucosidase: PUW25_21665.
- Malonyl-CoA <=> Dodecanoyl-[acyl-carrier protein]. Malonyl-CoA + Acetyl-CoA <=> Dodecanoyl-[acyl-carrier protein] (R11671). Catalysed by 3-oxoacyl-[acyl-carrier protein] reductase: fabG (PUW25_09330), PUW25_09885, PUW25_12380, PUW25_13570, PUW25_23515; [acyl-carrier-protein] S-malonyltransferase: fabD.
- Glycerone phosphate <=> sn-Glycerol 1-phosphate. sn-Glycerol 1-phosphate + NAD+ <=> Glycerone phosphate + NADH + H+ (R05679, EC 1.1.1.261). Catalysed by glycerol-1-phosphate dehydrogenase [NAD(P)+]: PUW25_08565.
- sn-Glycerol 1-phosphate <=> Heptaprenylglyceryl phosphate. sn-Glycerol 1-phosphate + all-trans-Heptaprenyl diphosphate <=> Heptaprenylglyceryl phosphate + Diphosphate (R12699, EC 2.5.1.-). Catalysed by heptaprenylglyceryl phosphate synthase: PUW25_22435.
- Heptaprenylglycerol <=> Diacetylheptaprenylglycerol. Heptaprenylglycerol + 2 Acetyl-CoA <=> Diacetylheptaprenylglycerol + 2 CoA (R12701, EC 2.3.1.-). Catalysed by heptaprenylglycerol acetyltransferase: PUW25_00725.
- Glycerone phosphate <=> sn-Glycerol 1-phosphate. sn-Glycerol 1-phosphate + NADP+ <=> Glycerone phosphate + NADPH + H+ (R05680, EC 1.1.1.261). Catalysed by glycerol-1-phosphate dehydrogenase [NAD(P)+]: PUW25_08565.
- Pyruvate <=> Phosphoenolpyruvate. ATP + Pyruvate <=> ADP + Phosphoenolpyruvate (R00200, EC 2.7.1.40). Catalysed by pyruvate kinase: pyk (PUW25_08110), pyk (PUW25_17680).
- Pyruvate <=> Acetyl-CoA. Pyruvate + CoA + NAD+ <=> Acetyl-CoA + CO2 + NADH + H+ (R00209, EC 1.2.1.104). Catalysed by pyruvate dehydrogenase E1 component subunit alpha: pdhA (PUW25_16085); pyruvate dehydrogenase E1 component subunit beta: PUW25_16080; dihydrolipoyl dehydrogenase: lpdA; pyruvate dehydrogenase E2 component (dihydrolipoyllysine-residue acetyltransferase): PUW25_16075.
- 4-Coumarate <=> 4-Hydroxystyrene. 4-Coumarate <=> 4-Hydroxystyrene + CO2 (R02952, EC 4.1.1.102). Catalysed by flavin prenyltransferase: PUW25_16905.
- Dopamine <=> 3,4-Dihydroxyphenylacetaldehyde. Dopamine + H2O + Oxygen <=> 3,4-Dihydroxyphenylacetaldehyde + Ammonia + Hydrogen peroxide (R04300, EC 1.4.3.4). Catalysed by monoamine oxidase: PUW25_04930.
- L-Tyrosine <=> 3-(4-Hydroxyphenyl)pyruvate. L-Tyrosine + 2-Oxoglutarate <=> 3-(4-Hydroxyphenyl)pyruvate + L-Glutamate (R00734, EC 2.6.1.9). Catalysed by histidinol-phosphate aminotransferase: hisC.
- Dimethylallyl diphosphate <=> tRNA containing 6-isopentenyladenosine. Dimethylallyl diphosphate + tRNA adenine <=> Diphosphate + tRNA containing 6-isopentenyladenosine (R01122, EC 2.5.1.75). Catalysed by tRNA dimethylallyltransferase: miaA (PUW25_16380).
- Dimethylallyl diphosphate <=> 1-Hydroxy-2-methyl-2-butenyl 4-diphosphate. Dimethylallyl diphosphate + 2 Oxidized ferredoxin + H2O <=> 1-Hydroxy-2-methyl-2-butenyl 4-diphosphate + 2 Reduced ferredoxin + 2 H+ (R08210, EC 1.17.7.4). Catalysed by 4-hydroxy-3-methylbut-2-en-1-yl diphosphate reductase: PUW25_07775.
- Chorismate <=> 3-[(1-Carboxyvinyl)oxy]benzoate. Chorismate <=> 3-[(1-Carboxyvinyl)oxy]benzoate + H2O (R10666, EC 4.2.1.151). Catalysed by chorismate dehydratase: PUW25_16900.
- 3-[(1-Carboxyvinyl)oxy]benzoate <=> 6-Amino-6-deoxyfutalosine. S-Adenosyl-L-methionine + 3-[(1-Carboxyvinyl)oxy]benzoate + H2O <=> 6-Amino-6-deoxyfutalosine + L-Methionine + HCO3- (R10667, EC 2.5.1.120). Catalysed by aminodeoxyfutalosine synthase: mqnE (PUW25_20865).
- Dehypoxanthine futalosine <=> Cyclic dehypoxanthine futalosine. Dehypoxanthine futalosine + S-Adenosyl-L-methionine <=> Cyclic dehypoxanthine futalosine + 5'-Deoxyadenosine + L-Methionine (R08588, EC 1.21.98.1). Catalysed by cyclic dehypoxanthinyl futalosine synthase: mqnC (PUW25_07700).
- Cyclic dehypoxanthine futalosine <=> 1,4-Dihydroxy-6-naphthoate. Cyclic dehypoxanthine futalosine <=> 1,4-Dihydroxy-6-naphthoate + Glycerone (R08589, EC 4.1.99.29). Catalysed by 5,8-dihydroxy-2-naphthoate synthase: PUW25_04945.
- Menaquinone <=> Menaquinol. Menaquinone + H+ + NADH <=> Menaquinol + NAD+ (R02964, EC 1.6.5.2). Catalysed by NAD(P)H dehydrogenase (quinone): PUW25_05385, PUW25_23065.
- Futalosine <=> Dehypoxanthine futalosine. Futalosine + H2O <=> Dehypoxanthine futalosine + Hypoxanthine (R08587, EC 3.2.2.26). Catalysed by futalosine hydrolase: PUW25_04950.
- Isochorismate <=> (2S,3S)-2,3-Dihydro-2,3-dihydroxybenzoate. Isochorismate + H2O <=> (2S,3S)-2,3-Dihydro-2,3-dihydroxybenzoate + Pyruvate (R03037, EC 3.3.2.1). Catalysed by bifunctional isochorismate lyase / aryl carrier protein: PUW25_10840.
- (2S,3S)-2,3-Dihydro-2,3-dihydroxybenzoate <=> 2,3-Dihydroxybenzoate. (2S,3S)-2,3-Dihydro-2,3-dihydroxybenzoate + NAD+ <=> 2,3-Dihydroxybenzoate + NADH + H+ (R01505, EC 1.3.1.28). Catalysed by 2,3-dihydro-2,3-dihydroxybenzoate dehydrogenase: PUW25_10825.
- 2,3-Dihydroxybenzoate <=> Enterochelin. 6 ATP + 3 2,3-Dihydroxybenzoate + 3 L-Serine <=> Enterochelin + 6 AMP + 6 Diphosphate (R07644, EC 6.3.2.14). Catalysed by bifunctional isochorismate lyase / aryl carrier protein: PUW25_10840; 2,3-dihydroxybenzoate---[aryl-carrier protein] ligase: PUW25_10835.
- Phylloquinol <=> Phylloquinone. Phylloquinone + NADH + H+ <=> Phylloquinol + NAD+ (R03816, EC 1.6.5.2). Catalysed by NAD(P)H dehydrogenase (quinone): PUW25_05385, PUW25_23065.
- L-Valine <=> 3-Methyl-2-oxobutanoic acid. L-Valine + H2O + NAD+ <=> 3-Methyl-2-oxobutanoic acid + Ammonia + NADH + H+ (R01434, EC 1.4.1.9). Catalysed by leucine dehydrogenase: PUW25_24230.
- L-Isoleucine <=> (S)-3-Methyl-2-oxopentanoic acid. L-Isoleucine + NAD+ + H2O <=> (S)-3-Methyl-2-oxopentanoic acid + Ammonia + NADH + H+ (R02196, EC 1.4.1.9). Catalysed by leucine dehydrogenase: PUW25_24230.
- 2-Oxoglutarate <=> Succinyl-CoA. 2-Oxoglutarate + CoA + NAD+ <=> Succinyl-CoA + CO2 + NADH + H+ (R08549, EC 1.2.1.105). Catalysed by 2-oxoglutarate dehydrogenase E1 component: PUW25_07375; dihydrolipoyl dehydrogenase: lpdA; 2-oxoglutarate dehydrogenase E2 component (dihydrolipoamide succinyltransferase): odhB (PUW25_07380).
- L-Glutamate <=> 2-Oxoglutarate. 2 L-Glutamate + NADP+ <=> L-Glutamine + 2-Oxoglutarate + NADPH + H+ (R00114, EC 1.4.1.13). Catalysed by glutamate synthase (NADPH) large chain: gltB (PUW25_05535); glutamate synthase (NADPH) small chain: PUW25_16055.
- L-Glutamate <=> L-Glutamyl 5-phosphate. ATP + L-Glutamate <=> ADP + L-Glutamyl 5-phosphate (R00239, EC 2.7.2.11). Catalysed by glutamate 5-kinase: proB (PUW25_16630).
- L-Glutamate <=> N-Acetyl-L-glutamate. Acetyl-CoA + L-Glutamate <=> CoA + N-Acetyl-L-glutamate (R00259, EC 2.3.1.1). Catalysed by amino-acid N-acetyltransferase: PUW25_18895; glutamate N-acetyltransferase / amino-acid N-acetyltransferase: argJ (PUW25_22595); N-acetylglutamate synthase: PUW25_07250.
- N-Acetyl-L-glutamate <=> N-Acetyl-L-glutamate 5-phosphate. ATP + N-Acetyl-L-glutamate <=> ADP + N-Acetyl-L-glutamate 5-phosphate (R02649, EC 2.7.2.8). Catalysed by acetylglutamate kinase: argB (PUW25_22590).
- L-Glutamate + L-Aspartate 4-semialdehyde <=> 2-Oxoglutarate + L-2,4-Diaminobutanoate (R06977, EC 2.6.1.76). Catalysed by diaminobutyrate-2-oxoglutarate transaminase: ectB (PUW25_13350).
- Uroporphyrinogen I <=> Coproporphyrinogen I. Uroporphyrinogen I <=> Coproporphyrinogen I + 4 CO2 (R04972, EC 4.1.1.37). Catalysed by uroporphyrinogen decarboxylase: hemE.
- Coproporphyrinogen III <=> Coproporphyrin III. Coproporphyrinogen III + 3 Oxygen <=> Coproporphyrin III + 3 Hydrogen peroxide (R04178, EC 1.3.3.15). Catalysed by protoporphyrinogen/coproporphyrinogen III oxidase: hemG.
- Heme <=> Heme O. Heme + H2O + trans,trans-Farnesyl diphosphate <=> Heme O + Diphosphate (R07411, EC 2.5.1.141). Catalysed by heme o synthase: cyoE (PUW25_14210), cyoE (PUW25_20995).
- Heme O <=> Heme A. Heme O + H2O + 2 Acceptor <=> Heme A + 2 Reduced acceptor (R07412, EC 1.17.99.9). Catalysed by heme a synthase: PUW25_20910.
- Heme <=> 5-Oxo-delta-bilirubin. Heme + 5 Reduced acceptor + 4 Oxygen <=> 5-Oxo-delta-bilirubin + Fe2+ + Formaldehyde + 5 Acceptor + 4 H2O (R10468, EC 1.14.99.48). Catalysed by heme oxygenase (staphylobilin-producing): PUW25_15000.
- 3-Phospho-D-glycerate <=> 3-Phospho-D-glyceroyl phosphate. ATP + 3-Phospho-D-glycerate <=> ADP + 3-Phospho-D-glyceroyl phosphate (R01512, EC 2.7.2.3). Catalysed by phosphoglycerate kinase: PUW25_00845.
- 3-Phospho-D-glycerate <=> 3-Phosphonooxypyruvate. 3-Phospho-D-glycerate + NAD+ <=> 3-Phosphonooxypyruvate + NADH + H+ (R01513, EC 1.1.1.95). Catalysed by D-3-phosphoglycerate dehydrogenase / 2-oxoglutarate reductase: PUW25_11010, serA (PUW25_17045).
- L-Serine <=> Pyruvate. L-Serine <=> Pyruvate + Ammonia (R00220, EC 4.3.1.17, 4.3.1.19). Catalysed by L-serine dehydratase: sdaAB (PUW25_01870), sdaAA (PUW25_01875), sdaAA (PUW25_04140), sdaAB (PUW25_04145); threonine dehydratase: ilvA (PUW25_03350).
- L-Serine <=> O-Phospho-L-serine. O-Phospho-L-serine + H2O <=> L-Serine + Orthophosphate (R00582, EC 3.1.3.3). Catalysed by phosphoserine phosphatase: PUW25_16255.
- O-Phospho-L-serine <=> 3-Phosphonooxypyruvate. O-Phospho-L-serine + 2-Oxoglutarate <=> 3-Phosphonooxypyruvate + L-Glutamate (R04173, EC 2.6.1.52). Catalysed by phosphoserine aminotransferase: serC (PUW25_07795).
- L-Cystathionine <=> L-Homocysteine. L-Cystathionine + H2O <=> L-Homocysteine + Ammonia + Pyruvate (R01286, EC 4.4.1.13). Catalysed by cysteine-S-conjugate beta-lyase: PUW25_07695; cysteine-S-conjugate beta-lyase: PUW25_07335.
- L-Homocysteine <=> L-Methionine. 5-Methyltetrahydrofolate + L-Homocysteine <=> Tetrahydrofolate + L-Methionine (R00946, EC 2.1.1.13). Catalysed by 5-methyltetrahydrofolate--homocysteine methyltransferase: metH (PUW25_16240); methionine synthase / methylenetetrahydrofolate reductase (NADH): PUW25_17985.
- 2-(2'-Methylthio)ethylmalic acid <=> 3-(2'-Methylthio)ethylmalic acid (R08620, EC 4.2.1.170). Catalysed by 3-isopropylmalate/(R)-2-methylmalate dehydratase large subunit: leuC.
- 2-Oxo-5-methylthiopentanoic acid <=> Homomethionine. 2-Oxo-5-methylthiopentanoic acid + L-Amino acid <=> Homomethionine + 2-Oxo acid (R08622, EC 2.6.1.-). Catalysed by branched-chain amino acid aminotransferase: ilvE.
- L-Homocysteine <=> L-Methionine. 5-Methyltetrahydropteroyltri-L-glutamate + L-Homocysteine <=> Tetrahydropteroyltri-L-glutamate + L-Methionine (R04405, EC 2.1.1.14). Catalysed by 5-methyltetrahydropteroyltriglutamate--homocysteine methyltransferase: metE (PUW25_12495).
- D-Glycerate <=> 2-Phospho-D-glycerate. D-Glycerate + ATP <=> 2-Phospho-D-glycerate + ADP (R08572, EC 2.7.1.165). Catalysed by glycerate 2-kinase: PUW25_07040, PUW25_21815.
- 2-Phospho-D-glycerate <=> Phosphoenolpyruvate. 2-Phospho-D-glycerate <=> Phosphoenolpyruvate + H2O (R00658, EC 4.2.1.11). Catalysed by enolase 1/2/3: eno (PUW25_00860).
- 2-Phospho-D-glycerate <=> 3-Phospho-D-glycerate (R01518, EC 5.4.2.11, 5.4.2.12). Catalysed by 2,3-bisphosphoglycerate-dependent phosphoglycerate mutase: PUW25_06515, PUW25_10440; 2,3-bisphosphoglycerate-independent phosphoglycerate mutase: gpmI (PUW25_00855).
- Ammonia <=> L-Glutamine. L-Glutamine + H2O <=> L-Glutamate + Ammonia (R00256, EC 3.5.1.2, 6.3.5.5). Catalysed by glutaminase: glsA (PUW25_12475); carbamoyl-phosphate synthase large subunit: carB; carbamoyl-phosphate synthase small subunit: carA; phosphoribosylformylglycinamidine synthase subunit PurQ / glutaminase: purQ (PUW25_03220).
- L-Proline <=> (S)-1-Pyrroline-5-carboxylate. L-Proline + NAD+ <=> (S)-1-Pyrroline-5-carboxylate + NADH + H+ (R01248, EC 1.5.1.2). Catalysed by pyrroline-5-carboxylate reductase: proC (PUW25_16640).
- L-Proline <=> (S)-1-Pyrroline-5-carboxylate. L-Proline + NADP+ <=> (S)-1-Pyrroline-5-carboxylate + NADPH + H+ (R01251, EC 1.5.1.2). Catalysed by pyrroline-5-carboxylate reductase: proC.
- L-Proline <=> (S)-1-Pyrroline-5-carboxylate. L-Proline + Quinone <=> (S)-1-Pyrroline-5-carboxylate + Hydroquinone (R01253, EC 1.5.5.2). Catalysed by proline dehydrogenase: PUW25_05175, PUW25_10465.
- ATP + Glycerol <=> ADP + sn-Glycerol 3-phosphate (R00847, EC 2.7.1.30). Catalysed by glycerol kinase: glpK (PUW25_23965).
- Links D-Glyceraldehyde and D-Glycerate. D-Glyceraldehyde + NAD+ + H2O <=> D-Glycerate + NADH + H+ (R01752, EC 1.2.1.3). Catalysed by aldehyde dehydrogenase (NAD+): PUW25_23170.
- CDP-diacylglycerol <=> Phosphatidylserine. CDP-diacylglycerol + L-Serine <=> CMP + Phosphatidylserine (R01800, EC 2.7.8.8). Catalysed by CDP-diacylglycerol---serine O-phosphatidyltransferase: pssA (PUW25_22365).
- Phosphatidylserine <=> Phosphatidylethanolamine. Phosphatidylserine <=> Phosphatidylethanolamine + CO2 (R02055, EC 4.1.1.65). Catalysed by phosphatidylserine decarboxylase: asd (PUW25_20630).
- Phosphatidate <=> CDP-diacylglycerol. CTP + Phosphatidate <=> Diphosphate + CDP-diacylglycerol (R01799, EC 2.7.7.41). Catalysed by phosphatidate cytidylyltransferase: PUW25_09730, PUW25_24615.
- Phosphatidate <=> 1-Acyl-sn-glycerol 3-phosphate. Phosphatidate + CoA <=> 1-Acyl-sn-glycerol 3-phosphate + Acyl-CoA (R02241, EC 2.3.1.51). Catalysed by 1-acyl-sn-glycerol-3-phosphate acyltransferase: PUW25_16990.
- 1,2-Diacyl-sn-glycerol <=> Phosphatidate. ATP + 1,2-Diacyl-sn-glycerol <=> ADP + Phosphatidate (R02240, EC 2.7.1.107). Catalysed by diacylglycerol kinase (ATP): PUW25_18745; diacylglycerol kinase (ATP): PUW25_03430.
- Links 1,2-Diacyl-sn-glycerol and Sulfoquinovosyldiacylglycerol. UDP-6-sulfoquinovose + 1,2-Diacyl-sn-glycerol <=> Sulfoquinovosyldiacylglycerol + UDP (R06867). Catalysed by sulfoquinovosyltransferase: PUW25_13975.
- ADP <=> ATP. ATP + NDP <=> ADP + Nucleoside triphosphate (R00331, EC 2.7.4.6). Catalysed by nucleoside-diphosphate kinase: ndk (PUW25_16890).
- L-Ornithine <=> L-Glutamate 5-semialdehyde. L-Ornithine + 2-Oxoglutarate <=> L-Glutamate 5-semialdehyde + L-Glutamate (R00667, EC 2.6.1.13). Catalysed by ornithine--oxo-acid transaminase: PUW25_09020.
- L-Glutamate 5-semialdehyde <=> L-Glutamyl 5-phosphate. L-Glutamate 5-semialdehyde + Orthophosphate + NADP+ <=> L-Glutamyl 5-phosphate + NADPH + H+ (R03313, EC 1.2.1.41). Catalysed by glutamate-5-semialdehyde dehydrogenase: PUW25_16635.
- N-Acetyl-L-glutamate 5-semialdehyde <=> N-Acetyl-L-glutamate 5-phosphate. N-Acetyl-L-glutamate 5-semialdehyde + Orthophosphate + NADP+ <=> N-Acetyl-L-glutamate 5-phosphate + NADPH + H+ (R03443, EC 1.2.1.38). Catalysed by N-acetyl-gamma-glutamyl-phosphate reductase: argC (PUW25_22600).
- S-Adenosylmethioninamine + Putrescine <=> Spermidine. S-Adenosylmethioninamine + Putrescine <=> 5'-Methylthioadenosine + Spermidine (R01920, EC 2.5.1.16). Catalysed by spermidine synthase: speE (PUW25_00545).
- sn-Glycerol 3-phosphate <=> Glycerone phosphate. sn-Glycerol 3-phosphate + NAD+ <=> Glycerone phosphate + NADH + H+ (R00842, EC 1.1.1.94). Catalysed by glycerol-3-phosphate dehydrogenase (NAD(P)+): PUW25_16970.

This pathway is Biosynthesis of secondary metabolites - Paenibacillus urinalis.
KEGG pathway pui01110
